alpha-Linolenic acid metabolism in Streptomyces scabies (strain 87.22)
Subsystem of Path2Models BMID000000140210, a genome-scale metabolic model of Streptomyces scabies (strain 87.22). It holds 10 reactions and 19 genes.
The model assigns no subsystems; reactions are grouped by the KEGG pathway of their KEGG reaction, so a group may be only a fragment of its pathway. Arrows are two-way because the pipeline did not curate directions.

- CoA + OPC4-3-ketoacyl-CoA <=> acetyl-CoA(4-) + jasmonoyl-CoA in the intracellular. R07899 (EC 2.3.1.16), encoded by SCAB_20951 or MetaCyc_GJ76_5326_MONOMER or MetaCyc_GJ76_8590_MONOMER.
- H2O + jasmonoyl-CoA <=> H(+) + CoA + (+)-7-iso-jasmonate in the intracellular. R07902 (EC 3.1.2.20, 3.2.1.-), encoded by MetaCyc_GJ76_5677_MONOMER or MetaCyc_GJ76_7834_MONOMER or MetaCyc_GJ76_8598_MONOMER.
- CoA + OPC6-3-ketoacyl-CoA <=> acetyl-CoA(4-) + OPC4-CoA in the intracellular. R07895 (EC 2.3.1.16), encoded by SCAB_20951 or MetaCyc_GJ76_5326_MONOMER or MetaCyc_GJ76_8590_MONOMER.
- CoA + OPC8-3-ketoacyl-CoA <=> acetyl-CoA(4-) + OPC6-CoA in the intracellular. R07891 (EC 2.3.1.16), encoded by SCAB_20951 or MetaCyc_GJ76_5326_MONOMER or MetaCyc_GJ76_8590_MONOMER.
- H2O + OPC8-trans-2-enoyl-CoA <=> OPC8-3-hydroxyacyl-CoA in the intracellular. R07889 (EC 4.2.1.17, 4.2.1.74), encoded by MetaCyc_GJ76_721_MONOMER or MetaCyc_GJ76_1247_MONOMER or MetaCyc_GJ76_2674_MONOMER or MetaCyc_GJ76_3344_MONOMER or MetaCyc_GJ76_5006_MONOMER or MetaCyc_GJ76_6728_MONOMER or MetaCyc_GJ76_6951_MONOMER or MetaCyc_GJ76_8312_MONOMER or MetaCyc_GJ76_8756_MONOMER.
- H(+) + NADH(2-) + OPC8-3-ketoacyl-CoA <=> OPC8-3-hydroxyacyl-CoA + NAD(+) in the intracellular. R07890 (EC 1.1.1.211, 1.1.1.35), encoded by MetaCyc_GJ76_2756_MONOMER or MetaCyc_GJ76_4406_MONOMER or MetaCyc_GJ76_7253_MONOMER or MetaCyc_GJ76_8592_MONOMER.
- H(+) + NADH(2-) + OPC6-3-ketoacyl-CoA <=> OPC6-3-hydroxyacyl-CoA + NAD(+) in the intracellular. R07894 (EC 1.1.1.211, 1.1.1.35), encoded by MetaCyc_GJ76_2756_MONOMER or MetaCyc_GJ76_4406_MONOMER or MetaCyc_GJ76_7253_MONOMER or MetaCyc_GJ76_8592_MONOMER.
- H2O + OPC6-trans-2-enoyl-CoA <=> OPC6-3-hydroxyacyl-CoA in the intracellular. R07893 (EC 4.2.1.17, 4.2.1.74), encoded by MetaCyc_GJ76_721_MONOMER or MetaCyc_GJ76_1247_MONOMER or MetaCyc_GJ76_2674_MONOMER or MetaCyc_GJ76_3344_MONOMER or MetaCyc_GJ76_5006_MONOMER or MetaCyc_GJ76_6728_MONOMER or MetaCyc_GJ76_6951_MONOMER or MetaCyc_GJ76_8312_MONOMER or MetaCyc_GJ76_8756_MONOMER.
- H(+) + NADH(2-) + OPC4-3-ketoacyl-CoA <=> OPC4-3-hydroxyacyl-CoA + NAD(+) in the intracellular. R07898 (EC 1.1.1.211, 1.1.1.35), encoded by MetaCyc_GJ76_2756_MONOMER or MetaCyc_GJ76_4406_MONOMER or MetaCyc_GJ76_7253_MONOMER or MetaCyc_GJ76_8592_MONOMER.
- H2O + OPC4-trans-2-enoyl-CoA <=> OPC4-3-hydroxyacyl-CoA in the intracellular. R07897 (EC 4.2.1.17, 4.2.1.74), encoded by MetaCyc_GJ76_721_MONOMER or MetaCyc_GJ76_1247_MONOMER or MetaCyc_GJ76_2674_MONOMER or MetaCyc_GJ76_3344_MONOMER or MetaCyc_GJ76_5006_MONOMER or MetaCyc_GJ76_6728_MONOMER or MetaCyc_GJ76_6951_MONOMER or MetaCyc_GJ76_8312_MONOMER or MetaCyc_GJ76_8756_MONOMER.